AGORA2 Campylobacter coli 2548: Vitamin B6 metabolism
Organism: Campylobacter coli 2548
13 reactions and 12 genes.

1. Erythrose 4-phosphate dehydrogenase (E4PD), EC 1.2.1.72
   D-Erythrose 4-phosphate + Water + Nicotinamide adenine dinucleotide ⇌ 4-Phospho-D-erythronate + 2 proton + Nicotinamide adenine dinucleotide - reduced  (cytosol)
   Genes: 887315.3.720.peg

2. Erythronate 4-phosphate (4per) dehydrogenase (PERD), EC 1.1.1.290
   4-Phospho-D-erythronate + Nicotinamide adenine dinucleotide ⇌ proton + Nicotinamide adenine dinucleotide - reduced + 2-Oxo-3-hydroxy-4-phosphobutanoate  (cytosol)
   Genes: 887315.3.1297_4.peg

3. O-Phospho-4-hydroxy-L-threonine:2-oxoglutarate aminotransferase (OHPBAT), EC 2.6.1.52
   L-glutamate + 2-Oxo-3-hydroxy-4-phosphobutanoate ⇌ 2-Oxoglutarate + O-Phospho-4-hydroxy-L-threonine  (cytosol)
   Genes: 887315.3.854.peg

4. 4-Hydroxy-L-threonine synthase (4HTHRS), EC 4.2.3.1
   Water + O-Phospho-4-hydroxy-L-threonine → 4-Hydroxy-L-threonine + hydrogenphosphate  (cytosol)
   Genes: WP_002776726.1 or CCO105_RS00330

5. NAD-dependent threonine 4-phosphate dehydrogenase (PHTHRDH), EC 1.1.1.262
   Nicotinamide adenine dinucleotide + O-Phospho-4-hydroxy-L-threonine ⇌ 2-Amino-3-oxo-4-phosphonooxybutyrate + proton + Nicotinamide adenine dinucleotide - reduced  (cytosol)
   Genes: 887315.3.820_6.peg

6. 4-hydroxythreonine-4-phosphate dehydrogenase (AMOPBHL), EC 1.1.1.262
   2-Amino-3-oxo-4-phosphonooxybutyrate + proton → 3-Amino-2-oxopropyl phosphate + Carbon dioxide  (cytosol)
   Genes: WP_002787938.1 or CCO105_RS04750

7. pyridoxine 5-phosphate synthase (PDX5PSYN), EC 2.6.99.2
   3-Amino-2-oxopropyl phosphate + 1-deoxy-D-xylulose 5-phosphate → 2 Water + proton + Pyridoxine 5-phosphate + hydrogenphosphate  (cytosol)
   Genes: 887315.3.821.peg

8. 4-(phosphonooxy)threonine:NAD oxidoreductase (POTOR)
   Nicotinamide adenine dinucleotide + O-Phospho-4-hydroxy-L-threonine ⇌ 3-Amino-2-oxopropyl phosphate + Carbon dioxide + Nicotinamide adenine dinucleotide - reduced  (cytosol)
   Genes: CCO105_RS04750 or WP_002787938.1

9. Pyridoxine biosynthesis glutamine amidotransferase (PLPS), EC 2.4.2.-
   Glyceraldehyde 3-phosphate + L-glutamine + D-ribulose 5-phosphate(2-) → L-glutamate + 3 Water + proton + hydrogenphosphate + Pyridoxal 5-phosphate  (cytosol)

10. Pyridoxamine Kinase (PYDAMK), EC 2.7.1.35
   ATP + Pyridoxamine → ADP + proton + Pyridoxamine 5-phosphate  (cytosol)
   Genes: CCO105_RS00780 or thrB

11. Pyridoxamine 5-Phosphate Oxidase (PYAM5POr), EC 1.4.3.5
   Water + O2 + Pyridoxamine 5-phosphate → Hydrogen peroxide + Ammonium + Pyridoxal 5-phosphate  (cytosol)
   Genes: FOC43_RS05270

12. Pyridoxal Kinase (PYDXK), EC 2.7.1.35
   ATP + Pyridoxal → ADP + proton + Pyridoxal 5-phosphate  (cytosol)
   Genes: CCO105_RS00780 or thrB

13. Pyridoxine Kinase (PYDXNK), EC 2.7.1.35
   ATP + Pyridoxine → ADP + proton + Pyridoxine 5-phosphate  (cytosol)
   Genes: thrB or CCO105_RS00780